One subsystem of YL2 (AGStecher/OMM12-Resource), a genome-scale metabolic model of Bifidobacterium animalis: 3 reactions and 1 gene.

1. L-Leucine:2-oxoglutarate aminotransferase, EC 2.6.1.42
   2-Oxoglutarate + L-Leucine <=> L-Glutamate + 4MOP  (cytosol)
   Genes: QQQ90112_1

2. L-Valine:2-oxoglutarate aminotransferase, EC 2.6.1.42
   2-Oxoglutarate + L-Valine <=> L-Glutamate + 3-Methyl-2-oxobutanoate  (cytosol)
   Genes: QQQ90112_1

3. L-Isoleucine:2-oxoglutarate aminotransferase, EC 2.6.1.42
   2-Oxoglutarate + L-Isoleucine <=> L-Glutamate + 3MOP  (cytosol)
   Genes: QQQ90112_1

Subsystem: L-valine degradation III (oxidative Stickland reaction)